Sphingolipid metabolism in Bacteroides thetaiotaomicron
Subsystem of 818.1357 (emmamglass/ProbioticsAndWomensHealth), a genome-scale metabolic model of Bacteroides thetaiotaomicron. It holds 6 reactions and 73 genes.
The model file names no subsystems; reactions are grouped by the subsystem or pathway that their identifiers have in BiGG, VMH, KEGG or MetaCyc, so a group may be only a fragment of its pathway.
Gene identifiers with a prefix, such as fgl:EM308_01340, appear to be sequence matches in KEGG and can belong to other species.

1. R06099, EC 3.2.1.23
   LacCer + H2O <=> alpha-D-Galactose + Glucocerebroside  (cytosol)
   Genes: fgl:EM308_01340 or sbh:SBI_02640 or bth:BT_2191 or bth:BT_4684 or coc:Coch_1011 or alus:STSP2_02529 or bth:BT_4050 or fgg:FSB75_17425 or bth:BT_3293 or pgm:PGRAT_12305 or paeh:H70357_13430 or fln:FLA_2999 or tth:TT_P0220 or bth:BT_3340 or dys:G7050_11075 or grc:GI584_08315 or pbu:L21SP3_00392 or btho:Btheta7330_00849 or bcel:BcellWH2_03602 or orh:Ornrh_0591 or bth:BT_1626 or bth:BT_4667 or ttf:THTE_2820 or vbh:CMV30_05015 or bth:BT_3179 or aex:Astex_3604 or pbk:Back11_57910 or tsc:TSC_c19250 or bth:BT_0461 or bth:BT_0757 or gma:AciX8_2235 or pbas:SMSP2_00788 or psn:Pedsa_3402 or tep:TepRe1_0750 or lrs:PX52LOC_03356 or bth:BT_0993 or ccm:Ccan_15520 or bth:BT_2969 or bth:BT_0983 or btho:Btheta7330_03865 or ttj:TTHB032 or pmw:B2K_29645 or luo:HHL09_23130

2. D-galactosyl-N-acylsphingosine galactohydrolase, EC 3.2.1.46
   H2O + Cerebroside <=> Ceramide + alpha-D-Galactose  (cytosol)
   Genes: wfu:AXE80_06115

3. D-Glucosyl-N-acylsphingosine glucohydrolase, EC 3.2.1.45
   H2O + Glucocerebroside <=> Ceramide + ALPHA-D-GLUCOSE  (cytosol)
   Genes: abra:BN85313370 or now:GBF35_12415 or bth:BT_3312 or ppsc:EHS13_27090

4. Sulfatide sulfohydrolase, EC 3.1.6.1, 3.1.6.8
   Sulfatide + H2O <=> Sulfate + H+ + Cerebroside  (cytosol)
   Genes: plw:D5F53_27840 or phl:KKY_3091 or psl:Psta_3724 or est:DN752_23060 or nko:Niako_0189 or alh:G6N82_04650 or pjd:Pjdr2_3275 or bth:BT_1918 or btho:Btheta7330_04967 or gim:F1728_21900 or spib:G8759_28460 or bcac:CGC64_04205 or vbs:EGM51_04760 or rbar:AWN76_017075 or spib:G8759_32940

5. Acylneuraminyl hydrolase, EC 3.2.1.18
   Cerebroside + 5-acetamido-3,5-dideoxy-D-glycero-beta-D-galacto-non-2-ulopyranosonate <=> GM4 + H2O  (cytosol)
   Genes: bth:BT_0455 or tpyo:X956_00875

6. Digalactosylceramide galactohydrolase, EC 3.2.1.22
   Digalactosylceramide + H2O <=> beta D-Galactose + Cerebroside  (cytosol)
   Genes: alq:C7Y71_002135 or bth:BT_3131 or bth:BT_2851 or bth:BT_3592 or emg:BBD33_14140 or btho:Btheta7330_05148 or bxy:BXY_27370 or bth:BT_3065